A KEGG organism pathway
Organism: Aliivibrio fischeri ES114 (Prokaryotes > Bacteria > other Gammaproteobacteria > Aliivibrio)
Projected from a reference pathway through KEGG orthologs, so not all of it need apply to this organism.

Reactions:
- 7-Methyl-3-oxo-6-octenoyl-CoA => 5-Methylhex-4-enoyl-CoA. 7-Methyl-3-oxo-6-octenoyl-CoA + CoA <=> 5-Methylhex-4-enoyl-CoA + Acetyl-CoA (R08091, EC 2.3.1.16). Catalysed by acetyl-CoA acyltransferase: fadA (VF_0024), fadI (VF_1811).
- (2E)-5-Methylhexa-2,4-dienoyl-CoA => 3-Hydroxy-5-methylhex-4-enoyl-CoA. (2E)-5-Methylhexa-2,4-dienoyl-CoA + H2O <=> 3-Hydroxy-5-methylhex-4-enoyl-CoA (R08093, EC 4.2.1.17). Catalysed by 3-hydroxyacyl-CoA dehydrogenase / enoyl-CoA hydratase / 3-hydroxybutyryl-CoA epimerase: fadJ (VF_1810); 3-hydroxyacyl-CoA dehydrogenase / enoyl-CoA hydratase / 3-hydroxybutyryl-CoA epimerase / enoyl-CoA isomerase: fadB (VF_0025).
- 3-Hydroxy-5-methylhex-4-enoyl-CoA => 5-Methyl-3-oxo-4-hexenoyl-CoA. 3-Hydroxy-5-methylhex-4-enoyl-CoA + NAD+ <=> 5-Methyl-3-oxo-4-hexenoyl-CoA + NADH + H+ (R08094, EC 1.1.1.35). Catalysed by 3-hydroxyacyl-CoA dehydrogenase / enoyl-CoA hydratase / 3-hydroxybutyryl-CoA epimerase: fadJ; 3-hydroxyacyl-CoA dehydrogenase / enoyl-CoA hydratase / 3-hydroxybutyryl-CoA epimerase / enoyl-CoA isomerase: fadB.
- 5-Methyl-3-oxo-4-hexenoyl-CoA => 3-Methylcrotonyl-CoA. 5-Methyl-3-oxo-4-hexenoyl-CoA + CoA <=> 3-Methylcrotonyl-CoA + Acetyl-CoA (R08095, EC 2.3.1.16). Catalysed by acetyl-CoA acyltransferase: fadA, fadI.
- cis-2-Methyl-5-isopropylhexa-2,5-dienoyl-CoA => 3-Hydroxy-2,6-dimethyl-5-methylene-heptanoyl-CoA. cis-2-Methyl-5-isopropylhexa-2,5-dienoyl-CoA + H2O <=> 3-Hydroxy-2,6-dimethyl-5-methylene-heptanoyl-CoA (R06411, EC 4.2.1.17). Catalysed by 3-hydroxyacyl-CoA dehydrogenase / enoyl-CoA hydratase / 3-hydroxybutyryl-CoA epimerase: fadJ; 3-hydroxyacyl-CoA dehydrogenase / enoyl-CoA hydratase / 3-hydroxybutyryl-CoA epimerase / enoyl-CoA isomerase: fadB.
- trans-2-Methyl-5-isopropylhexa-2,5-dienoyl-CoA => 3-Hydroxy-2,6-dimethyl-5-methylene-heptanoyl-CoA. trans-2-Methyl-5-isopropylhexa-2,5-dienoyl-CoA + H2O <=> 3-Hydroxy-2,6-dimethyl-5-methylene-heptanoyl-CoA (R06412, EC 4.2.1.17). Catalysed by 3-hydroxyacyl-CoA dehydrogenase / enoyl-CoA hydratase / 3-hydroxybutyryl-CoA epimerase: fadJ; 3-hydroxyacyl-CoA dehydrogenase / enoyl-CoA hydratase / 3-hydroxybutyryl-CoA epimerase / enoyl-CoA isomerase: fadB.

The pathway described above: Pinene, camphor and geraniol degradation - Aliivibrio fischeri ES114
KEGG pathway vfi00907
Class: Metabolism > Metabolism of terpenoids and polyketides
